One subsystem of Pseudomonas putida KT2440 (brsynth/rptools), a genome-scale metabolic model of Pseudomonas putida KT2440: 4 reactions and 7 genes.

reaction | equation | compartment | EC | gene rule | PMID
R2A45A90C | L-quinate + pyrroloquinoline quinone => H(+) + 3-dehydroquinate + pyrroloquinoline quinol | cytoplasm | 1.1.5.8, 1.1.99.25 | Q88GZ6_PSEPK | -
RA273BC1A | H2O + 3-dehydroshikimate <=> 3-dehydroquinate | cytoplasm | 4.2.1.10 | AROQ1_PSEPK or AROQ2_PSEPK or Q88IJ6_PSEPK | -
R86643700 | 3-dehydroshikimate => H2O + 3,4-dihydroxybenzoate | cytoplasm | 4.2.1.118 | Q88JU3_PSEPK | -
RC9D3A194 | H(+) + NADPH + 3-dehydroshikimate <=> NADP(+) + shikimate | cytoplasm | 1.1.1.25, 1.1.1.282 | Q88IJ7_PSEPK or Q88RQ5_PSEPK | -

Genes: Q88GZ6_PSEPK, Q88JU3_PSEPK, AROQ1_PSEPK, AROQ2_PSEPK, Q88IJ6_PSEPK, Q88IJ7_PSEPK, Q88RQ5_PSEPK

Subsystem: seed:Quinate degradation/Quinate to Protocatechuate